Sphingolipid metabolism in Escherichia coli O26:H11 (strain 11368 / EHEC)
Subsystem of Path2Models BMID000000141297, a genome-scale metabolic model of Escherichia coli O26:H11 (strain 11368 / EHEC). It holds 3 reactions and 2 genes.
The model assigns no subsystems; reactions are grouped by the KEGG pathway of their KEGG reaction, so a group may be only a fragment of its pathway. Arrows are two-way because the pipeline did not curate directions.

1. Digalactosylceramide galactohydrolase, EC 3.2.1.22
   H2O + lactosyl-N-acylsphingosine <=> D-galactosyl-N-acylsphingosine + D-galactopyranose  (intracellular)
   Genes: ECO26_5231

2. R06099, EC 3.2.1.23
   H2O + lactosyl-N-acylsphingosine <=> beta-D-glucosyl-(1<->1)-ceramide + D-galactopyranose  (intracellular)
   Genes: ECO26_0380

3. UDP-galactose:beta-D-glucosyl-(1<->1)-ceramide beta-1,4-galactosyltransferase, EC 2.4.1.274, 2.4.1.275
   H(+) + UDP + lactosyl-N-acylsphingosine <=> beta-D-glucosyl-(1<->1)-ceramide + UDP-alpha-D-galactose  (intracellular)
   Genes: ECO26_0380

Genes: ECO26_5231, ECO26_0380